# Propanoate metabolism - Bordetella pertussis CS
KEGG pathway bpc00640
Organism: Bordetella pertussis CS (Prokaryotes > Bacteria > Betaproteobacteria > Bordetella)
Genes are placed on KEGG's reference pathway by orthology. The organism may not use every step.
Class: Metabolism > Carbohydrate metabolism

Methylcitrate cycle (module M00982, complete in this genome)
Step 1: Oxaloacetate + Propanoyl-CoA <=> 2-Methylcitrate. 2-Methylcitrate + CoA <=> Propanoyl-CoA + Oxaloacetate + H2O (R00931, EC 2.3.3.5). Catalysed by 2-methylcitrate synthase: prpC (BPTD_2325).
Step 2: 2-Methylcitrate => 2-Methyl-trans-aconitate. 2-Methylcitrate <=> 2-Methyl-trans-aconitate + H2O (R11263, EC 4.2.1.117). Catalysed by 2-methylcitrate dehydratase (2-methyl-trans-aconitate forming): acnA (BPTD_2326).
Step 3: 2-Methyl-trans-aconitate <=> (Z)-But-2-ene-1,2,3-tricarboxylate (R11264, EC 5.3.3.-). Catalysed by 2-methylaconitate isomerase: BPTD_2327.
* Alternative to steps 2-3: 2-Methylcitrate => (Z)-But-2-ene-1,2,3-tricarboxylate. 2-Methylcitrate <=> (Z)-But-2-ene-1,2,3-tricarboxylate + H2O (R04424, EC 4.2.1.79). Catalysed by 2-methylcitrate dehydratase: prpD (BPTD_2328).
Step 4: (Z)-But-2-ene-1,2,3-tricarboxylate <=> (2S,3R)-3-Hydroxybutane-1,2,3-tricarboxylate. (2S,3R)-3-Hydroxybutane-1,2,3-tricarboxylate <=> (Z)-But-2-ene-1,2,3-tricarboxylate + H2O (R04425, EC 4.2.1.99). Catalysed by aconitate hydratase 2 / 2-methylisocitrate dehydratase: acnB (BPTD_1991); aconitate hydratase A / 2-methylisocitrate dehydratase: acnA (BPTD_1984).
Step 5: (2S,3R)-3-Hydroxybutane-1,2,3-tricarboxylate <=> Succinate. (2S,3R)-3-Hydroxybutane-1,2,3-tricarboxylate <=> Pyruvate + Succinate (R00409, EC 4.1.3.30). Catalysed by isocitrate/methylisocitrate lyase: aceA (BPTD_2052).
Step 6: Succinate => Fumarate. Quinone + Succinate <=> Hydroquinone + Fumarate (R02164, EC 1.3.5.1). Catalysed by succinate dehydrogenase flavoprotein subunit: sdhA (BPTD_2319); succinate dehydrogenase iron-sulfur subunit: sdhB (BPTD_2318); succinate dehydrogenase cytochrome b subunit: sdhC (BPTD_2321); succinate dehydrogenase membrane anchor subunit: sdhD (BPTD_2320).
Step 7: Fumarate => (S)-Malate. (S)-Malate <=> Fumarate + H2O (R01082, EC 4.2.1.2). Catalysed by fumarate hydratase, class II: fumC (BPTD_0281).
Step 8: (S)-Malate => Oxaloacetate. (S)-Malate + NAD+ <=> Oxaloacetate + NADH + H+ (R00342, EC 1.1.1.37). Catalysed by malate dehydrogenase: mdH (BPTD_2323).

Further reactions
* Propenoyl-CoA <=> 3-Hydroxypropionyl-CoA. 3-Hydroxypropionyl-CoA <=> Propenoyl-CoA + H2O (R03045, EC 4.2.1.17). Catalysed by enoyl-CoA hydratase: BPTD_3236.
* 3-Oxopropanoate => Acetyl-CoA. 3-Oxopropanoate + CoA + NAD+ <=> Acetyl-CoA + CO2 + NADH + H+ (R00705, EC 1.2.1.18, 1.2.1.27). Catalysed by malonate-semialdehyde dehydrogenase (acetylating) / methylmalonate-semialdehyde dehydrogenase: BPTD_1597, BPTD_2374.
* 3-Oxopropanoate => Acetyl-CoA. 3-Oxopropanoate + CoA + NADP+ <=> Acetyl-CoA + CO2 + NADPH + H+ (R00706, EC 1.2.1.18). Catalysed by malonate-semialdehyde dehydrogenase (acetylating) / methylmalonate-semialdehyde dehydrogenase: BPTD_1597, BPTD_2374.
* Propanoyl-CoA <=> Propionyladenylate. Propionyladenylate + CoA <=> AMP + Propanoyl-CoA (R00926, EC 6.2.1.1). Catalysed by acetyl-CoA synthetase: BPTD_2334, BPTD_2366, BPTD_2841.
* Propionyladenylate <=> Propanoate. ATP + Propanoate <=> Diphosphate + Propionyladenylate (R01354, EC 6.2.1.1). Catalysed by acetyl-CoA synthetase: BPTD_2334, BPTD_2366, BPTD_2841.
* Propanoate <=> Propanoyl-CoA. ATP + Propanoate + CoA <=> ADP + Orthophosphate + Propanoyl-CoA (R00920, EC 6.2.1.13). Catalysed by acetate---CoA ligase (ADP-forming): BPTD_0679.
* Propanoyl phosphate <=> Propanoyl-CoA. Propanoyl-CoA + Orthophosphate <=> Propanoyl phosphate + CoA (R00921, EC 2.3.1.8). Catalysed by phosphate acetyltransferase: BPTD_0999.
* Enzyme N6-(dihydrolipoyl)lysine => Enzyme N6-(lipoyl)lysine. Enzyme N6-(dihydrolipoyl)lysine + NAD+ <=> Enzyme N6-(lipoyl)lysine + NADH + H+ (R07618, EC 1.8.1.4). Catalysed by dihydrolipoyl dehydrogenase: lpdA (BPTD_0625), lpdA (BPTD_0990), odhL (BPTD_1119), BPTD_1707.
* Propanoate <=> Propanoyl phosphate. ATP + Propanoate <=> ADP + Propanoyl phosphate (R01353, EC 2.7.2.1). Catalysed by acetate kinase: ackA (BPTD_0998).
* Propenoyl-CoA => Propanoyl-CoA. Propanoyl-CoA + NADP+ <=> Propenoyl-CoA + NADPH + H+ (R00919, EC 1.3.1.-). Catalysed by acrylyl-CoA reductase (NADPH): BPTD_0666.
* 3-Oxopropanoate <=> beta-Alanine. L-Alanine + 3-Oxopropanoate <=> Pyruvate + beta-Alanine (R00907, EC 2.6.1.18). Catalysed by beta-alanine--pyruvate transaminase: BPTD_3119.
* beta-Alanine <=> 3-Oxopropanoate. beta-Alanine + 2-Oxoglutarate <=> 3-Oxopropanoate + L-Glutamate (R00908, EC 2.6.1.19). Catalysed by 4-aminobutyrate aminotransferase: goaG (BPTD_1947); 4-aminobutyrate aminotransferase / (S)-3-amino-2-methylpropionate transaminase / 5-aminovalerate transaminase: BPTD_2257.
* Acetyl-CoA => Malonyl-CoA. ATP + Acetyl-CoA + HCO3- <=> ADP + Orthophosphate + Malonyl-CoA (R00742, EC 6.4.1.2). Catalysed by acetyl-CoA carboxylase, biotin carboxylase subunit: accC (BPTD_0885), fabG (BPTD_2964); acetyl-CoA carboxylase carboxyl transferase subunit alpha: accA (BPTD_1882); acetyl-CoA carboxylase carboxyl transferase subunit beta: accD (BPTD_3538); acetyl-CoA carboxylase biotin carboxyl carrier protein: BPTD_0879, fabE (BPTD_2965).
* Malonyl-CoA => Acetyl-CoA. Malonyl-CoA <=> Acetyl-CoA + CO2 (R00233, EC 4.1.1.9). Catalysed by malonyl-CoA decarboxylase: BPTD_2030.
* (S)-Methylmalonate semialdehyde => Propanoyl-CoA. (S)-Methylmalonate semialdehyde + CoA + NAD+ <=> Propanoyl-CoA + CO2 + NADH + H+ (R00935, EC 1.2.1.27). Catalysed by malonate-semialdehyde dehydrogenase (acetylating) / methylmalonate-semialdehyde dehydrogenase: BPTD_1597, BPTD_2374.
* Succinate <=> Succinyl-CoA. ATP + Succinate + CoA <=> ADP + Orthophosphate + Succinyl-CoA (R00405, EC 6.2.1.5). Catalysed by succinyl-CoA synthetase alpha subunit: sucD (BPTD_2500); succinyl-CoA synthetase beta subunit: sucC (BPTD_2501).
* 2-Hydroxybutanoic acid <=> 2-Oxobutanoate. 2-Hydroxybutanoic acid + NAD+ <=> 2-Oxobutanoate + NADH + H+ (R01000, EC 1.1.1.27). Catalysed by L-lactate dehydrogenase: ldh (BPTD_0374).

Modules complete in this genome
* Methylcitrate cycle (M00982)
